One subsystem of SRR9205817.asm1 (Gibbons-Lab/2021_microbiome_course_data), a genome-scale metabolic model of an organism or community that the file does not name: 11 reactions and 3 genes.
The model file names no subsystems; reactions are grouped by the subsystem or pathway that their identifiers have in BiGG, VMH, KEGG or MetaCyc, so a group may be only a fragment of its pathway.

1. TNT nitroreductase 4 Hydroxylamino 2 6 dinitrotoluene
   H+ + 2 NADPH + 2 4 6 Trinitrotoluene -> 4 Hydroxylamino 2 6 dinitrotoluene + H2O + 2 NADP+  (cytosol)
   Genes: k141_134_36

2. 2 4 6 dinitrotoluene meisenheimer dihydrideTNT derived hydroxylamines condensation
   4 Hydroxylamino 2 6 dinitrotoluene + 2 4 6 trinitrotoluene Meisenheimer dihydride complex -> N N bis 3 5 dinitrotolyl amine + H2O + Nitrite  (cytosol)
   Genes: none (spontaneous)

3. N N bis 3 5 dinitrotolyl  amine extrusion pump
   N N bis 3 5 dinitrotolyl amine [cytosol] + H+ [periplasm] -> N N bis 3 5 dinitrotolyl amine [extracellular space] + H+ [cytosol]
   Genes: k141_130_35 and k141_143_18

4. TNT nitroreductase 4 Hydroxylamino 2 6 dinitrotoluene
   H+ + 2 NADH + 2 4 6 Trinitrotoluene -> 4 Hydroxylamino 2 6 dinitrotoluene + H2O + 2 NAD+  (cytosol)
   Genes: k141_134_36

5. TNT nitroreductase 2 Hydroxylamino 4 6 dinitrotoluene
   H+ + 2 NADPH + 2 4 6 Trinitrotoluene -> 2 Hydroxylamino 4 6 dinitrotoluene + H2O + 2 NADP+  (cytosol)
   Genes: k141_134_36

6. 2 4 6 dinitrotoluene meisenheimer dihydrideTNT derived hydroxylamines condensation
   2 Hydroxylamino 4 6 dinitrotoluene + 2 4 6 trinitrotoluene Meisenheimer dihydride complex -> N 2 methyl 3 5 dinitrophenyl 4 methyl 3 5 dinitroaniline + H2O + Nitrite  (cytosol)
   Genes: none (spontaneous)

7. N  2 methyl 3 5 dinitrophenyl  4 methyl 3 5 dinitroaniline extrusion pump
   N 2 methyl 3 5 dinitrophenyl 4 methyl 3 5 dinitroaniline [cytosol] + H+ [periplasm] -> N 2 methyl 3 5 dinitrophenyl 4 methyl 3 5 dinitroaniline [extracellular space] + H+ [cytosol]
   Genes: k141_130_35 and k141_143_18

8. TNT nitroreductase 2 Hydroxylamino 4 6 dinitrotoluene
   H+ + 2 NADH + 2 4 6 Trinitrotoluene -> 2 Hydroxylamino 4 6 dinitrotoluene + H2O + 2 NAD+  (cytosol)
   Genes: k141_134_36

9. TNT nitroreductase Meisenheimer monohydride complex forming
   H+ + NADPH + 2 2 4 6 Trinitrotoluene -> NADP+ + 2 2 4 6 Trinitrotoluene Meisenheimer monohydride complex  (cytosol)

10. TNT nitroreductase Meisenheimer dihydride complex forming
   H+ + NADPH + 2 2 4 6 Trinitrotoluene Meisenheimer monohydride complex -> NADP+ + 2 2 4 6 trinitrotoluene Meisenheimer dihydride complex  (cytosol)

11. 2 4 6 trinitrotoluene extrusion pump
   H+ [periplasm] + 2 4 6 Trinitrotoluene [cytosol] -> H+ [cytosol] + 2 4 6 Trinitrotoluene [extracellular space]
   Genes: k141_130_35 and k141_143_18

Genes: k141_130_35, k141_143_18, k141_134_36

Subsystem: Xenobiotic tolerance